KBase model GCF_000349845.1, a genome-scale metabolic model of Pseudomonas sp. ATCC 13867: subsystems with one or two reactions
The model file names no subsystems; reactions are grouped by the subsystem or pathway that their identifiers have in BiGG, VMH, KEGG or MetaCyc, so a group may be only a fragment of its pathway.

- H2O + Isochorismate -> Pyruvate + 2,3-Dihydroxy-2,3-dihydrobenzoate in the cytosol. Isochorismate pyruvate-hydrolase (EC 3.3.2.1), encoded by H681_RS19160 and H681_RS10290 and H681_RS06870.
Subsystem: Biosynthesis of siderophore group nonribosomal peptides

- H2O + ATP + GTP + Sulfate <-> Phosphate + PPi + GDP + H+ + APS in the cytosol. Sulfate adenyltransferase, encoded by H681_RS05515 and H681_RS05510.
- H2S2O3 + O-Acetyl-L-serine + trdrd -> Acetate + H+ + Sulfite + L-Cysteine + trdox in the cytosol. O3-acetyl-L-serine:thiosulfate 2-amino-2-carboxyethyltransferase (reducing, L-cysteine-forming) (EC 2.5.1.47, 2.5.1.49), encoded by H681_RS08070.
Subsystem: Cysteine Metabolism

- Glycerol-3-phosphate + Ubiquinone-8 -> Glycerone-phosphate + Ubiquinol-8 in the cytosol. sn-glycerol 3-phosphate:ubiquinone-8 oxidoreductase (EC 1.1.5.3, 1.1.99.5), encoded by H681_RS16330 and H681_RS07070.
- Glycerol-3-phosphate + 2-Demethylmenaquinone 8 -> Glycerone-phosphate + 2-Demethylmenaquinol 8 in the cytosol. anaerobic glycerol-3-phosphate dehydrogenase (EC 1.1.5.3, 1.1.99.5), encoded by H681_RS16330 and H681_RS07070.
Subsystem: glycerol-3-phosphate to cytochrome bo oxidase electron transfer

- D-Arabinose5-phosphate <-> D-Ribulose5-phosphate in the cytosol. D-arabinose-5-phosphate aldose-ketose-isomerase (EC 5.3.1.13), encoded by H681_RS05440.
Subsystem: superpathway of (Kdo)2-lipid A biosynthesis

- H2O + PPi -> 2 Phosphate + H+ in the cytosol. diphosphate phosphohydrolase (EC 3.6.1.1), encoded by H681_RS04040.
Subsystem: (aminomethyl)phosphonate degradation

- L-Serine + Homocysteine <-> H2O + Cystathionine in the cytosol. L-Serine hydro-lyase (adding homocysteine) (EC 4.2.1.22), encoded by H681_RS01810.
Subsystem: Methionine Metabolism

- 3 H+ + kdo2-lipid a + ADP-L-glycero-D-manno-heptose <-> ADP + heptosyl-kdo2-lipidA in the cytosol. heptosyltransferase I (LPS core synthesis) (EC 2.4.-.-), encoded by H681_RS22585.
- ADP-L-glycero-D-manno-heptose + heptosyl-kdo2-lipidA <-> ADP + heptosyl-heptosyl-kdo2-lipidA in the cytosol. heptosyltransferase II (LPS core synthesis) (EC 2.-.-.-), encoded by H681_RS22590.
Subsystem: Lipid A-core biosynthesis (E. coli K-12)

- H2O + Inositol 1-phosphate -> Phosphate + L-Inositol in the cytosol. 1D-myo-Inositol 1-phosphate phosphohydrolase (EC 3.1.3.25), encoded by H681_RS19020.
- H2O + Inositol 4-phosphate -> Phosphate + L-Inositol in the cytosol. 1D-myo-Inositol 4-phosphate phosphohydrolase (EC 3.1.3.25), encoded by H681_RS19020.
Subsystem: Inositol phosphate metabolism

- S-Dihydroorotate + Menaquinone 8 -> Orotate + Menaquinol 8 in the cytosol. dihydroorotic acid (menaquinone-8) (EC 1.3.3.1), encoded by H681_RS16470.
Subsystem: Purine and Pyrimidine Biosynthesis

- H2O + D-fructose-1,6-bisphosphate -> Phosphate + D-fructose-6-phosphate in the cytosol. D-Fructose-1,6-bisphosphate 1-phosphohydrolase (EC 3.1.3.11), encoded by H681_RS23035.
- D-fructose-1,6-bisphosphate <-> Glycerone-phosphate + Glyceraldehyde3-phosphate in the cytosol. D-fructose-1,6-bisphosphate D-glyceraldehyde-3-phosphate-lyase (glycerone-phosphate-forming) (EC 4.1.2.13), encoded by H681_RS22765.
Subsystem: Methane metabolism

- L-Glutamate + L-3-Cyanoalanine <-> H2O + gamma-Glutamyl-beta-cyanoalanine in the cytosol. (5-Glutamyl)-peptide:amino-acid 5-glutamyltransferase (EC 2.3.2.2), encoded by H681_RS12625 and H681_RS04195 and H681_RS00880 and H681_RS01615.
Subsystem: Cyanoamino acid metabolism

- 0.5 O2 + H+ + Precorrin 3A <-> Precorrin 3B in the cytosol. Precorrin 3A + Oxygen <=> Precorrin 3B, encoded by H681_RS03045.
Subsystem: Vitamin B12 metabolism

- Pyruvate + Ciliatine <-> L-Alanine + Phosphonoacetaldehyde in the cytosol. (2-Aminoethyl)phosphonate:pyruvate aminotransferase (EC 2.6.1.37), encoded by H681_RS11285.
- H2O + Phosphonoacetaldehyde -> Phosphate + H+ + Acetaldehyde in the cytosol. 2-Phosphonoacetaldehyde phosphonohydrolase (EC 3.11.1.1), encoded by H681_RS14585 and H681_RS11290.
Subsystem: Phosphonate and phosphinate metabolism

- NADH + FMN + 2 H+ -> NAD + FMNH2 in the cytosol. FMNH2:NAD+ oxidoreductase (EC 1.5.1.-, 1.5.1.29, 1.5.1.39), encoded by H681_RS08215.
Subsystem: Butirosin and neomycin biosynthesis

- Muconolactone <-> H+ + cis,cis-Muconate in the cytosol. 2,5-Dihydro-5-oxofuran-2-acetate lyase (decyclizing) (EC 5.5.1.1), encoded by H681_RS11360.
- Muconolactone <-> 3-oxoadipate-enol-lactone in the cytosol. 5-oxo-2,5-dihydrofuran-2-acetate delta3-delat2-isomerase (EC 5.3.3.4), encoded by H681_RS11365.
Subsystem: catechol degradation to beta-ketoadipate

- Glycerol-3-phosphate + strcoa -> CoA + 1-octadecanoyl-sn-glycerol 3-phosphate in the cytosol. acyl-CoA:sn-glycerol-3-phosphate 1-O-acyltransferase (EC 2.3.1.15), encoded by H681_RS07450 or (H681_RS16070 and H681_RS02435).
Subsystem: superpathway of phospholipid biosynthesis I (bacteria)

- ATP + NH3 + Undecaprenyl-diphospho-N-acetylmuramoyl-(N-acetylglucosamine)-L-alanyl-D-glutamyl-L-lysyl-D-alanyl-D-alanine -> ADP + Phosphate + H+ + Undecaprenyl-diphospho-N-acetylmuramoyl-(N-acetylglucosamine)-L-alanyl-D-glutaminyl-L-lysyl-D-alanyl-D-alanine in the cytosol. Undecaprenyl-diphospho-N-acetylmuramoyl-(N-acetylglucosamine)- (EC 6.3.1.2), encoded by H681_RS23065.
Subsystem: Peptidoglycan Metabolism

- H2O + Benzamide -> NH3 + Benzoate in the cytosol. Acylamide aminohydrolase (EC 3.5.1.4), encoded by H681_RS18915 and H681_RS06990.
- H2O + 4-Nitrophenyl phosphate -> Phosphate + PNP in the cytosol. 4-Nitrophenyl phosphate phosphohydrolase (EC 3.1.3.1, 3.1.3.2, 3.1.3.41), encoded by H681_RS09340.
Subsystem: Aminobenzoate degradation

- H2O + CELB -> 2 beta-D-Glucose in the cytosol. cellobiose glucohydrolase (EC 3.2.1.21), encoded by H681_RS16980.
- H2O + Trehalose 6-phosphate -> Phosphate + TRHL in the cytosol. Trehalose-6-phosphate phosphohydrolase (EC 3.1.3.12), encoded by H681_RS14225.
Subsystem: Starch and sucrose metabolism

- UTP + Glucose-1-phosphate <-> PPi + UDP-glucose in the cytosol. UTP:alpha-D-glucose-1-phosphate uridylyltransferase (EC 2.7.7.9), encoded by H681_RS13505.
- H2O + NADP + 2,5-Dioxopentanoate -> NADPH + 2-Oxoglutarate + 2 H+ in the cytosol. 2,5-dioxopentanoate:NADP+ 5-oxidoreductase (EC 1.2.1.26, 1.2.1.3), encoded by H681_RS03730.
Subsystem: Pentose and glucuronate interconversions

- D-Glucose [extracellular space] + H+ [extracellular space] <-> D-Glucose [cytosol] + H+ [cytosol]. D-glucose transport in via proton symport, encoded by H681_RS13915.
Subsystem: 1,3-propanediol biosynthesis (engineered)

- ATP + D-Tagatose 6-phosphate <-> ADP + H+ + D-Tagatose 1,6-biphosphate in the cytosol. ATP:D-tagatose-6-phosphate 1-phosphotransferase (EC 2.7.1.11, 2.7.1.144, 2.7.1.56), encoded by H681_RS05040.
- UDP-glucose <-> UDP-galactose in the cytosol. UDPglucose 4-epimerase (EC 5.1.3.2), encoded by H681_RS23345 and H681_RS16885 and H681_RS14520 and H681_RS04995 and H681_RS03145 and H681_RS25265.
Subsystem: Galactose metabolism

- ATP + Lipoate <-> PPi + Lipoyl-AMP in the cytosol. ATP:lipoate adenylyltransferase (EC 2.7.7.63), encoded by H681_RS09195.
Subsystem: Lipoic acid metabolism

- 2 H+ + 2 O2- -> O2 + H2O2 in the cytosol. Superoxide:superoxide oxidoreductase (EC 1.15.1.1), encoded by H681_RS20565.
Subsystem: superoxide radicals degradation

- H2O + GTP -> Formate + H+ + 7,8-Dihydroneopterin 3'-triphosphate in the cytosol. GTP 7,8-8,9-dihydrolase (EC 3.5.4.16), encoded by (H681_RS20005 and H681_RS10275) or H681_RS01115.
- 1-4-Dihydroxy-2-naphthoate + Farnesylfarnesylgeraniol -> CO2 + PPi + 2-Demethylmenaquinol 8 in the cytosol. 1,4-dihydroxy-2-naphthoate octaprenyltransferase (EC 2.5.1.74), no gene assigned.
Subsystem: superpathway of chorismate metabolism

- H2O + Choline sulfate -> Sulfate + H+ + Choline in the cytosol. Choline sulfate sulfohydrolase (EC 3.1.6.6), encoded by H681_RS00340.
Subsystem: choline-O-sulfate degradation

- L-Malate + Ubiquinone-8 -> Oxaloacetate + Ubiquinol-8 in the cytosol. FAD-dependent malate dehydrogenase (EC 1.1.5.4, 1.1.99.16), encoded by H681_RS20255 and H681_RS12595.
Subsystem: TCA cycle VII (acetate-producers)

- NADH [cytosol] + 4.5 H+ [cytosol] + Ubiquinone-8 [cytosol] <-> NAD [cytosol] + 3.5 H+ [extracellular space] + Ubiquinol-8 [cytosol]. NADH dehydrogenase (ubiquinone-8 & 3.5 protons) (EC 1.6.5.3), encoded by H681_RS13785 and H681_RS13765 and H681_RS13815 and H681_RS13790 and H681_RS13800 and H681_RS13805 and H681_RS13795 and H681_RS13825 and H681_RS13820 and H681_RS13780 and H681_RS13770 and H681_RS13775 and H681_RS13810.
Subsystem: Oxidoreduction of electron transfer metabolites

- Isopentenyldiphosphate + Farnesyldiphosphate -> PPi + H+ + trans,trans,cis-Geranylgeranyl diphosphate in the cytosol. Farnesyl diphosphate:Isopentenyl diphosphate farnesyl cistransferase (EC 2.5.1.-), encoded by H681_RS07580.
Subsystem: rubber biosynthesis

- H2O + FAD + H+ + D-Alanine <-> NH3 + Pyruvate + FADH2 in the cytosol. D-Amino acid dehydrogenase (EC 1.4.99.1), encoded by H681_RS22955 and H681_RS24190.
Subsystem: Alanine and Aspartate Metabolism

- NADH + H+ + (2E)-Hexadecenoyl-CoA -> NAD + Palmitoyl-CoA in the cytosol. acyl-CoA dehydrogenase (hexadecanoyl-CoA), encoded by H681_RS15245 and H681_RS18650.
Subsystem: Lipids

- ADP [cytosol] + Phosphate [cytosol] + 4 H+ [extracellular space] <-> H2O [cytosol] + ATP [cytosol] + 3 H+ [cytosol]. F(1)-ATPase (EC 3.6.3.14, 7.1.2.2), encoded by H681_RS25370 and H681_RS25375 and H681_RS25360 and H681_RS25365 and H681_RS25380.
Subsystem: ATP biosynthesis

- S-Adenosyl-L-methionine + UroporphyrinogenIII <-> S-Adenosyl-homocysteine + H+ + Precorrin 1 in the cytosol. S-adenosyl-L-methionine:uroporphyrinogen-III C-methyltransferase (EC 2.1.1.107), encoded by H681_RS13640 and H681_RS10670.
- S-Adenosyl-L-methionine + Precorrin 1 <-> S-Adenosyl-homocysteine + Precorrin 2 in the cytosol. S-adenosyl-L-methionine:precorrin-1 C-methyltransferase (EC 2.1.1.107), encoded by H681_RS13640 and H681_RS10670.
Subsystem: adenosylcobalamin biosynthesis II (aerobic)

- L-Alanine <-> D-Alanine in the cytosol. alanine racemase (EC 5.1.1.1), encoded by H681_RS22165 and H681_RS24180.
- ATP + 2 D-Alanine -> ADP + Phosphate + H+ + Ala-Ala in the cytosol. D-AlanineD-Alanine ligase (ADP-forming) (EC 6.3.2.4), no gene assigned.
Subsystem: D-Alanine metabolism

- ATP + CoA + Acetoacetate -> PPi + AMP + H+ + Acetoacetyl-CoA in the cytosol. Acetoacetate:CoA ligase (AMP-forming) (EC 6.2.1.16), encoded by (H681_RS11625 and H681_RS11405 and H681_RS15915) or (H681_RS18290 and H681_RS24705 and H681_RS12870 and H681_RS09960 and H681_RS14965 and H681_RS00440 and H681_RS12065 and H681_RS12070 and H681_RS11135 and H681_RS12215 and H681_RS12865 and H681_RS19780 and H681_RS18280 and H681_RS12310 and H681_RS15915 and H681_RS11625 and H681_RS19320).
Subsystem: Butanoate metabolism

- D-Lactate + Ubiquinone-8 -> Pyruvate + Ubiquinol-8 in the cytosol. D-lactate dehydrogenase (EC 1.1.-.-, 1.1.2.4, 1.1.5.-), encoded by H681_RS07890.
Subsystem: superpathway of methylglyoxal degradation

- NADH + H+ + Ubiquinone-8 -> NAD + Ubiquinol-8 in the cytosol. dihydronicotinamide adenine dinucleotide-coenzyme Q reductase (EC 1.6.5.2, 1.6.5.3, 1.6.5.9), encoded by H681_RS04910 and H681_RS12570 and H681_RS04825.
- Succinate + Ubiquinone-8 <-> Fumarate + Ubiquinol-8 in the cytosol. fumarate reductase complex (i.e. FRD, involved in anaerobic respiration, repressed in aerobic respiration) (EC 1.3.5.1, 1.3.99.1), encoded by H681_RS13990 or (H681_RS13995 and H681_RS14000) or (H681_RS13985 and H681_RS13990).
Subsystem: aerobic respiration I (cytochrome c)

- UDP-N-acetylglucosamine + Undecaprenylphosphate <-> UMP + Undecaprenyl diphospho N-acetyl-glucosamine in the cytosol. UDP-N-acetyl-D-glucosamine:undecaprenyl-phosphate N-acetyl-D-glucosamine phosphotransferase (EC 2.7.8.33), encoded by H681_RS16880.
Subsystem: enterobacterial common antigen biosynthesis

- H2O + ATP + Selenide <-> Phosphate + AMP + 2 H+ + Selenophosphate in the cytosol. ATP:selenide, water phosphotransferase (EC 2.7.9.3), encoded by H681_RS10045.
Subsystem: Selenocompound metabolism

- NADH + H+ + (2E)-Hexenoyl-CoA -> NAD + Hexanoyl-CoA in the cytosol. trans-2-hexenoyl-CoA  reductase (NAD+) (EC 1.3.1.44), encoded by H681_RS15245 and H681_RS18650.
Subsystem: pyruvate fermentation to hexanol (engineered)

- ATP + CoA + ocdca -> PPi + AMP + H+ + strcoa in the cytosol. acyl-coenzyme A ligase (EC 6.2.1.3), encoded by H681_RS18290 and H681_RS24705 and H681_RS12870 and H681_RS09960 and H681_RS14965 and H681_RS00440 and H681_RS12065 and H681_RS12070 and H681_RS11135 and H681_RS12215 and H681_RS12865 and H681_RS19780 and H681_RS18280 and H681_RS12310 and H681_RS15915 and H681_RS11625 and H681_RS19320.
- ATP + CoA + Myristic acid -> PPi + AMP + H+ + Myristoyl-CoA in the cytosol. acyl-coenzyme A ligase (EC 6.2.1.3), encoded by H681_RS18290 and H681_RS24705 and H681_RS12870 and H681_RS09960 and H681_RS14965 and H681_RS00440 and H681_RS12065 and H681_RS11135 and H681_RS12070 and H681_RS12215 and H681_RS12865 and H681_RS19780 and H681_RS18280 and H681_RS12310 and H681_RS15915 and H681_RS11625 and H681_RS19320.
Subsystem: long-chain fatty acid activation

- FADH2 + Methacrylyl-CoA -> FAD + H+ + Isobutyryl-CoA in the cytosol. isobutyryl-CoA dehydrogenase (EC 1.3.8.-), encoded by H681_RS06615 or (H681_RS03515 and H681_RS03525 and H681_RS18210 and H681_RS22480 and H681_RS12250 and H681_RS22485).
Subsystem: L-valine degradation I

- NAD + 3-Hydroxyisobutyrate <-> NADH + H+ + 3-Oxo-2-methylpropanoate in the cytosol. 3-Hydroxy-2-methylpropanoate:NAD+ oxidoreductase (EC 1.1.1.31), encoded by (H681_RS13440 and H681_RS06600) or (H681_RS10445 and H681_RS19855 and H681_RS16270 and H681_RS11640 and H681_RS23495 and H681_RS25205 and H681_RS00460 and H681_RS00435).
Subsystem: Valine, leucine, and isoleucine metabolism

- Fumarate + FADH2 -> FAD + Succinate + H+ in the cytosol. Succinate:(acceptor) oxidoreductase (EC 1.3.99.1), encoded by H681_RS14000 or H681_RS13995 or (H681_RS13985 and H681_RS13990).
Subsystem: Carbon fixation pathways in prokaryotes

- NAD + CoA + 2-Oxoglutarate <-> NADH + CO2 + Succinyl-CoA in the cytosol. 2-Oxoglutarate dehydrogenase complex (EC 1.2.1.M9, 1.2.4.2, 1.8.1.4), encoded by H681_RS13980 or (H681_RS13970 and H681_RS11010) or H681_RS13975.
Subsystem: superpathway of cytosolic glycolysis (plants), pyruvate dehydrogenase and TCA cycle

- H+ [extracellular space] + K+ [cytosol] <-> H+ [cytosol] + K+ [extracellular space]. potassium transport out via proton antiport (EC 2.A.37.-.-), encoded by H681_RS17055 or H681_RS00280.
Subsystem: Channel-type facilitator

- H2O + Acrylamide -> NH3 + Acrylate in the cytosol. AMID5 (EC 3.5.1.4), encoded by H681_RS18915 and H681_RS06990.
Subsystem: Styrene degradation

- UDP-glucose + D-glucose-6-phosphate <-> UDP + Trehalose 6-phosphate in the cytosol. UDPglucose:D-glucose-6-phosphate 1-alpha-D-glucosyltransferase (EC 2.4.1.15), encoded by H681_RS14215.
Subsystem: trehalose biosynthesis I

- AMP + Triphosphate <-> ADP + PPi in the cytosol. adenylate kinase (Inorganic triphosphate), encoded by H681_RS18465.
Subsystem: Nucleotide Metabolism

- Arsenite [cytosol] <-> Arsenite [extracellular space]. arsenite transporter via uniport, encoded by H681_RS12035.
Subsystem: arsenic detoxification (mammals)

- S-Dihydroorotate + Ubiquinone-8 -> Orotate + Ubiquinol-8 in the cytosol. (S)-dihydroorotate:quinone oxidoreductase (EC 1.3.3.1, 1.3.5.2), encoded by H681_RS16470.
Subsystem: superpathway of histidine, purine, and pyrimidine biosynthesis

- K+ [extracellular space] <-> K+ [cytosol]. Potassium uptake (EC 1.A.1.-.-), encoded by H681_RS23070 and H681_RS22635 and H681_RS08100.
Subsystem: Transport, Outer Membrane Porin

- H2O + Indole-3-acetamide -> NH3 + Indoleacetate in the cytosol. Indole-3-acetamide amidohydrolase (EC 3.5.1.4), encoded by H681_RS18915 and H681_RS06990.
Subsystem: Tryptophan metabolism

- NADP + H+ + Reducedferredoxin <-> NADPH + Oxidizedferredoxin in the cytosol. Ferredoxin:NADP+ oxidoreductase (EC 1.18.1.2), encoded by H681_RS21395 and H681_RS07805.
Subsystem: Respiration

- ATP + Formate + GAR -> ADP + Phosphate + H+ + N-Formyl-GAR in the cytosol. glycinamide ribonucleotide transformylase (EC 2.1.2.-), encoded by H681_RS18775.
Subsystem: superpathway of purine nucleotides de novo biosynthesis II

- NADP + D-glucose-6-phosphate <-> NADPH + H+ + 6-phospho-D-glucono-1-5-lactone in the cytosol. D-glucose-6-phosphate:NADP+ 1-oxidoreductase (EC 1.1.1.363, 1.1.1.49), encoded by H681_RS16945 and H681_RS24800.
Subsystem: pentose phosphate pathway (oxidative branch) I

- ATP + CoA + Propionate <-> PPi + AMP + H+ + Propionyl-CoA in the cytosol. Propanoate:CoA ligase (AMP-forming) (EC 6.2.1.1, 6.2.1.17), encoded by H681_RS04310.
Subsystem: beta-alanine biosynthesis II

- ATP + CoA + octadecenoate -> PPi + AMP + Octadecenoyl-CoA in the cytosol. fatty-acid--CoA ligase (octadecenoate), encoded by H681_RS18290 and H681_RS24705 and H681_RS12870 and H681_RS09960 and H681_RS12065 and H681_RS00440 and H681_RS14965 and H681_RS12070 and H681_RS12215 and H681_RS11135 and H681_RS12865 and H681_RS19780 and H681_RS18280 and H681_RS15915 and H681_RS12310 and H681_RS11625 and H681_RS19320.
Subsystem: Fatty acid activation

- Isopentenyldiphosphate + all-trans-Hexaprenyl diphosphate -> PPi + H+ + all-trans-Heptaprenyl diphosphate in the cytosol. trans-hexaprenyltranstransferase (EC 2.5.1.-, 2.5.1.30), no gene assigned.
Subsystem: Teichoic acid biosynthesis

- NADPH + NH3 + 2 H+ + tetrahydrodipicolinate -> NADP + meso-2,6-Diaminopimelate in the cytosol. diaminopimelate dehydrogenase, no gene assigned.
Subsystem: Threonine and Lysine Metabolism

- 15 NADPH + Acetyl-CoA + 22 H+ + 8 Malonyl-CoA -> 7 H2O + 15 NADP + 9 CoA + 8 CO2 + octadecenoate in the cytosol. b-ketoacyl synthetase (n-C18:1), no gene assigned.
Subsystem: Fatty acid synthesis

- Pyruvate + L-Aspartate4-semialdehyde -> 2 H2O + H+ + Dihydrodipicolinate in the cytosol. L-Aspartate-4-semialdehyde hydro-lyase (adding pyruvate and cyclizing) (EC 4.2.1.52), no gene assigned.
Subsystem: L-lysine biosynthesis I